Path2Models BMID000000142223: Novobiocin biosynthesis
Organism: Streptococcus thermophilus MN-ZLW-002
2 reactions and 2 genes.
The model assigns no subsystems; reactions are grouped by the KEGG pathway of their KEGG reaction, so a group may be only a fragment of its pathway. Arrows are two-way because the pipeline did not curate directions.

1. L-tyrosine:2-oxoglutarate aminotransferase (MNXR32524_i), EC 2.6.1.1, 2.6.1.5, 2.6.1.57, 2.6.1.9
   2-oxoglutarate + L-tyrosine zwitterion <=> 3-(4-hydroxyphenyl)pyruvate + L-glutamate  (intracellular)
   Genes: Y1U_C1142

2. Prephenate:NAD+ oxidoreductase(decarboxylating) (MNXR4402_i), EC 1.3.1.12, 1.3.1.43, 1.3.1.52
   prephenate + NAD(+) <=> NADH(2-) + CO(2) + 3-(4-hydroxyphenyl)pyruvate  (intracellular)
   Genes: Y1U_C0617

Genes: Y1U_C1142, Y1U_C0617